purine ribonucleosides degradation in Limosilactobacillus reuteri
Subsystem of Lreu_ra_me (Lactobacillus_reuteri_MM41A_GEM), a genome-scale metabolic model of Limosilactobacillus reuteri. It holds 4 reactions and 3 genes.

reaction | equation | compartment | EC | gene rule | PMID
inosine phosphorylase | inosine + phosphate <=> hypoxanthine + alpha-D-ribose-1-phosphate | unknownCompartment1 | - | MBLCLPDI_00120 | 11337031
guanosine phosphorylase | guanosine + phosphate <=> guanine + alpha-D-ribose-1-phosphate | unknownCompartment1 | - | MBLCLPDI_00120 | -
adenosine phosphorylase | adenosine + phosphate <=> adenine + alpha-D-ribose-1-phosphate | unknownCompartment1 | - | MBLCLPDI_00120 | -
phosphodeoxyribomutase;alpha-D-ribose 1,5-phosphomutase | alpha-D-ribose-1-phosphate <=> ribose-5-phosphate | unknownCompartment1 | - | MBLCLPDI_00118 or MBLCLPDI_00196 | -